# Histidine metabolism - Mucilaginibacter sp. PAMC 26640
KEGG pathway mup00340
Organism: Mucilaginibacter sp. PAMC 26640 (Prokaryotes > Bacteria > Bacteroidota > Mucilaginibacter)
Projected from a reference pathway through KEGG orthologs, so not all of it need apply to this organism.
Class: Metabolism > Amino acid metabolism

Histidine biosynthesis, PRPP => histidine (module M00026, complete in this genome)
1) 5-Phospho-alpha-D-ribose 1-diphosphate <=> 1-(5-Phospho-D-ribosyl)-ATP. 1-(5-Phospho-D-ribosyl)-ATP + Diphosphate <=> ATP + 5-Phospho-alpha-D-ribose 1-diphosphate (R01071, EC 2.4.2.17). Catalysed by ATP phosphoribosyltransferase: A0256_12405.
2) 1-(5-Phospho-D-ribosyl)-ATP => Phosphoribosyl-AMP. 1-(5-Phospho-D-ribosyl)-ATP + H2O <=> Phosphoribosyl-AMP + Diphosphate (R04035, EC 3.6.1.31). Catalysed by phosphoribosyl-AMP cyclohydrolase / phosphoribosyl-ATP pyrophosphohydrolase: A0256_12370.
3) Phosphoribosyl-AMP => 5-(5-Phospho-D-ribosylaminoformimino)-1-(5-phosphoribosyl)-imidazole-4-carboxamide. Phosphoribosyl-AMP + H2O <=> 5-(5-Phospho-D-ribosylaminoformimino)-1-(5-phosphoribosyl)-imidazole-4-carboxamide (R04037, EC 3.5.4.19). Catalysed by phosphoribosyl-AMP cyclohydrolase / phosphoribosyl-ATP pyrophosphohydrolase: A0256_12370.
4) 5-(5-Phospho-D-ribosylaminoformimino)-1-(5-phosphoribosyl)-imidazole-4-carboxamide <=> N-(5'-Phospho-D-1'-ribulosylformimino)-5-amino-1-(5''-phospho-D-ribosyl)-4-imidazolecarboxamide (R04640, EC 5.3.1.16). Catalysed by phosphoribosylformimino-5-aminoimidazole carboxamide ribotide isomerase: A0256_12380.
5) N-(5'-Phospho-D-1'-ribulosylformimino)-5-amino-1-(5''-phospho-D-ribosyl)-4-imidazolecarboxamide => D-erythro-1-(Imidazol-4-yl)glycerol 3-phosphate. N-(5'-Phospho-D-1'-ribulosylformimino)-5-amino-1-(5''-phospho-D-ribosyl)-4-imidazolecarboxamide + L-Glutamine <=> D-erythro-1-(Imidazol-4-yl)glycerol 3-phosphate + 1-(5'-Phosphoribosyl)-5-amino-4-imidazolecarboxamide + L-Glutamate (R04558, EC 4.3.2.10). Catalysed by imidazole glycerol-phosphate synthase subunit HisF: A0256_12375; imidazole glycerol-phosphate synthase subunit HisH: A0256_12385.
6) D-erythro-1-(Imidazol-4-yl)glycerol 3-phosphate => 3-(Imidazol-4-yl)-2-oxopropyl phosphate. D-erythro-1-(Imidazol-4-yl)glycerol 3-phosphate <=> 3-(Imidazol-4-yl)-2-oxopropyl phosphate + H2O (R03457, EC 4.2.1.19). Catalysed by imidazoleglycerol-phosphate dehydratase / histidinol-phosphatase: A0256_12390.
7) 3-(Imidazol-4-yl)-2-oxopropyl phosphate <=> L-Histidinol phosphate. L-Histidinol phosphate + 2-Oxoglutarate <=> 3-(Imidazol-4-yl)-2-oxopropyl phosphate + L-Glutamate (R03243, EC 2.6.1.9). Catalysed by histidinol-phosphate aminotransferase: A0256_12395, A0256_14795.
8) L-Histidinol phosphate => L-Histidinol. L-Histidinol phosphate + H2O <=> L-Histidinol + Orthophosphate (R03013, EC 3.1.3.15). Catalysed by imidazoleglycerol-phosphate dehydratase / histidinol-phosphatase: A0256_12390.
9) L-Histidinol => L-Histidinal. L-Histidinol + NAD+ <=> L-Histidinal + NADH + H+ (R03012, EC 1.1.1.23). Catalysed by histidinol dehydrogenase: A0256_12400.
10) L-Histidinal => L-Histidine. L-Histidinal + H2O + NAD+ <=> L-Histidine + NADH + H+ (R01163, EC 1.1.1.23). Catalysed by histidinol dehydrogenase: A0256_12400.

Further reactions
- N-Formimino-L-glutamate => L-Glutamate. N-Formimino-L-glutamate + H2O <=> L-Glutamate + Formamide (R02285, EC 3.5.3.8). Catalysed by formiminoglutamase: A0256_08170.
- L-Histidine => Hercynine. L-Histidine + 3 S-Adenosyl-L-methionine + H+ <=> Hercynine + 3 S-Adenosyl-L-homocysteine (R01169, EC 2.1.1.44). Catalysed by L-histidine Nalpha-methyltransferase: A0256_07290.
- N-Methylhistamine => Methylimidazole acetaldehyde. N-Methylhistamine + H2O + Oxygen <=> Methylimidazole acetaldehyde + Ammonia + Hydrogen peroxide (R04674, EC 1.4.3.4). Catalysed by monoamine oxidase: A0256_14790.

Modules complete in this genome
- Histidine biosynthesis, PRPP => histidine (M00026)
